One subsystem of 160491.19 (emmamglass/PATHGENN), a genome-scale metabolic model of Streptococcus pyogenes str. Manfredo: 4 reactions and 12 genes.
The model file names no subsystems; reactions are grouped by the subsystem or pathway that their identifiers have in BiGG, VMH, KEGG or MetaCyc, so a group may be only a fragment of its pathway.
Gene identifiers with a prefix, such as spf:SpyM50446, appear to be sequence matches in KEGG and can belong to other species.

- Acetyl-CoA + 3-Hydroxy-5-oxohexanoate <=> 3-Hydroxy-5-oxohexanoyl-CoA + Acetate in the cytosol. 3-hydroxy-5-oxohexanoyl-CoA:acetate CoA-transferase (EC 2.8.3.-, 2.8.3.8), encoded by spf:SpyM50446 or spg:SpyM3_0109 or sds:SDEG_1702 or spi:MGAS10750_Spy1455 or spy:SPy_0142.
- Benzamide + H2O => Benzoate + NH3 in the cytosol. Acylamide aminohydrolase (EC 3.5.1.4), encoded by spf:SpyM51666 or lagg:B0E33_10030 or vei:Veis_0353 or spf:SpyM51103.
- 4-Nitrophenyl phosphate + H2O <=> PNP + Phosphate in the cytosol. 4-Nitrophenylphosphatase (EC 3.1.3.1, 3.1.3.2, 3.1.3.41), encoded by bph:Bphy_7446 or spm:spyM18_1024.
- Benzoyl phosphate + H2O => Phosphate + H+ + Benzoate in the cytosol. Benzoyl phosphate phosphohydrolase (EC 3.6.1.7), encoded by spm:spyM18_0405.

Genes: spf:SpyM50446, spg:SpyM3_0109, sds:SDEG_1702, spi:MGAS10750_Spy1455, spy:SPy_0142, spf:SpyM51666, lagg:B0E33_10030, vei:Veis_0353, spf:SpyM51103, bph:Bphy_7446, spm:spyM18_1024, spm:spyM18_0405

Subsystem: Aminobenzoate degradation